One subsystem of iCN718 strain model 980514.3, a genome-scale metabolic model of Acinetobacter baumannii strain 980514.3: 11 reactions and 11 genes.

- 2-Deoxy-D-ribose 1-phosphate ⇌ 2-Deoxy-D-ribose 5-phosphate in the cytosol. Phosphopentomutase 2 (deoxyribose) (EC 5.4.2.7), no gene assigned.
- 2-Deoxy-D-ribose 5-phosphate → Acetaldehyde + Glyceraldehyde 3-phosphate in the cytosol. Deoxyribose-phosphate aldolase (EC 4.1.2.4), no gene assigned.
- Alpha-D-Ribose 5-phosphate + D-Xylulose 5-phosphate ⇌ Glyceraldehyde 3-phosphate + Sedoheptulose 7-phosphate in the cytosol. Transketolase (EC 2.2.1.1), encoded by ABAYE2116 or (ABAYE2823 and ABAYE2824).
- D-Erythrose 4-phosphate + D-Xylulose 5-phosphate ⇌ D-Fructose 6-phosphate + Glyceraldehyde 3-phosphate in the cytosol. Transketolase (EC 2.2.1.1), encoded by ABAYE2116 or (ABAYE2823 and ABAYE2824).
- Glyceraldehyde 3-phosphate + Sedoheptulose 7-phosphate ⇌ D-Erythrose 4-phosphate + D-Fructose 6-phosphate in the cytosol. Transaldolase (EC 2.2.1.2), encoded by ABAYE1510.
- ATP C10H12N5O13P3 + D-Gluconate → 6-Phospho-D-gluconate + ADP C10H12N5O10P2 + H+ in the cytosol. Gluconokinase (EC 2.7.1.12), encoded by ABAYE3278.
- 6-Phospho-D-gluconate → 2-Dehydro-3-deoxy-D-gluconate 6-phosphate + H2O in the cytosol. 6-phosphogluconate dehydratase (EC 4.2.1.12), encoded by ABAYE3281.
- 2-Dehydro-3-deoxy-D-gluconate 6-phosphate → Glyceraldehyde 3-phosphate + Pyruvate in the cytosol. 2-dehydro-3-deoxy-phosphogluconate aldolase (EC 4.1.2.14, 4.1.2.55), encoded by ABAYE3280.
- Alpha-D-Ribose 1-phosphate ⇌ Alpha-D-Ribose 5-phosphate in the cytosol. Phosphopentomutase (EC 5.4.2, 5.4.2.2, 5.4.2.7), encoded by ABAYE2928 or ABAYE3800.
- Alpha-D-Ribose 5-phosphate ⇌ D-Ribulose 5-phosphate in the cytosol. Ribose-5-phosphate isomerase (EC 5.3.1.6), encoded by ABAYE1650.
- D-Ribulose 5-phosphate ⇌ D-Xylulose 5-phosphate in the cytosol. Ribulose 5-phosphate 3-epimerase (EC 5.1.3.1), encoded by ABAYE3114.

Genes: ABAYE3114, ABAYE1650, ABAYE2116, ABAYE2823, ABAYE2824, ABAYE1510, ABAYE3280, ABAYE3278, ABAYE3281, ABAYE2928, ABAYE3800

Subsystem: Pentose phosphate pathway